# Sulfur relay system - Pseudomonas sp. CCOS 191
KEGG pathway psec04122
Organism: Pseudomonas sp. CCOS 191 (Prokaryotes > Bacteria > other Gammaproteobacteria > Pseudomonas)
Projected from a reference pathway through KEGG orthologs, so not all of it need apply to this organism.
Class: Genetic Information Processing > Folding, sorting and degradation

Ubiquitin and ubiquitin-like proteins (Ubls) are signalling messengers that control many cellular functions, such as cell proliferation, apoptosis, and DNA repair. It is suggested that Ub-protein modification evolved from prokaryotic sulfurtransfer systems. Molybdenum cofactor (Moco) and thiamin are sulfur-containing cofactors whose biosynthesis includes a key sulfur transfer step that uses unique sulfur carrier proteins, MoaD and ThiS. Ubiquitin, MoaD, and ThiS are all structurally related proteins whose C-termini are activated through adenylation by homologous E1-like enzymes. s2T biosynthesis may share similar chemistry with Moco and thiamin synthesis. In Saccharomyces cerevisiae, Urm1 and Uba4 function as part of a ubl protein conjugation system, though they have sequence homology to bacterial sulfur-transfer enzymes and the ability to function in sulfur transfer.

Interactions and regulation (reference wiring, genes placed by orthology):
* Key: -> activation, -| inhibition, => induced expression, =| repressed expression, --- binding, -+- dissociation, ..> indirect effect, -/- lost interaction, ... state change.
* iscS2/iscS1 -> rhdA/sseA
* iscS2/iscS1 -> CCOS191_3612 [tusA]/CCOS191_4051 [tusA]
* CCOS191_3612 [tusA]/CCOS191_4051 [tusA] -> tusD
* tusD -> tusC; CCOS191_3302 [tusE]
* CCOS191_3302 [tusE] -> mnmA (binding/association)
* CCOS191_4436 [moaD] --- moeB
* CCOS191_4436 [moaD] -> moaE2
* iscS2/iscS1 -> moeB
* CCOS191_3301 [tusB] -> tusC
* iscS2/iscS1 -> thiI

Genes:
* iscS2 (CCOS191_2942): Cysteine desulfurase [K04487; EC 2.8.1.7]
* iscS1 (CCOS191_0931): Cysteine desulfurase [K04487; EC 2.8.1.7]
* rhdA (CCOS191_0579): Thiosulfate sulfurtransferase [K01011; EC 2.8.1.1, 2.8.1.2]
* sseA (CCOS191_0349): putative 3-mercaptopyruvate sulfurtransferase [K01011; EC 2.8.1.1, 2.8.1.2]
* CCOS191_3612: hypothetical protein [K04085; EC 2.8.1.-]
* CCOS191_4051: hypothetical protein [K04085; EC 2.8.1.-]
* CCOS191_3301: hypothetical protein [K07237]
* tusC (CCOS191_3300): TusC-like Protein [K07236]
* tusD (CCOS191_3299): TusD-like Sulfurtransferase [K07235; EC 2.8.1.-]
* CCOS191_3302: hypothetical protein [K11179; EC 2.8.1.-]
* mnmA (CCOS191_3320): tRNA-specific 2-thiouridylase MnmA [K00566; EC 2.8.1.13]
* moaE2 (CCOS191_4435): Molybdopterin synthase catalytic subunit [K03635; EC 2.8.1.12]
* CCOS191_3755: radical SAM protein [K03639; EC 4.1.99.22]
* moaA (CCOS191_3990): Cyclic pyranopterin monophosphate synthase [K03639; EC 4.1.99.22]
* CCOS191_4436: hypothetical protein [K03636]
* moeB (CCOS191_4567): Molybdopterin-synthase adenylyltransferase [K21029; EC 2.7.7.80]
* moaC (CCOS191_4437): Cyclic pyranopterin monophosphate synthase accessory protein [K03637; EC 4.6.1.17]
* moaB1 (CCOS191_3605): Molybdenum cofactor biosynthesis protein B [K03638; EC 2.7.7.75]
* moaB2 (CCOS191_3992): Molybdenum cofactor biosynthesis protein B [K03638; EC 2.7.7.75]
* thiI (CCOS191_0440): tRNA sulfurtransferase [K03151; EC 2.8.1.4]
* CCOS191_0360: hypothetical protein [K03154]
